filtered-Reactions.tbl (DriesClose/Validation-PaRMMoSaHN): detoxification of reactive carbonyls in chloroplasts
Organism: an organism or community that the file does not name
25 reactions and 6 genes.

1. Ethanol:NADP+ oxidoreductase, EC 1.1.1.2
   NADP + Ethanol <=> H+ + NADPH + Acetaldehyde  (cytosol)
   Genes: KDHFCO_12640

2. Glycerol:NAD+ oxidoreductase, EC 1.1.1.1
   NAD + Glycerol <=> H+ + NADH + D-Glyceraldehyde  (cytosol)
   Genes: KDHFCO_01455 or KDHFCO_01865 or KDHFCO_06540 or KDHFCO_10675 or KDHFCO_12640

3. Glycerol:NADP+ oxidoreductase, EC 1.1.1.21, 1.1.1.139
   NADP + Glycerol <=> H+ + NADPH + D-Glyceraldehyde  (cytosol)
   Genes: KDHFCO_01455 or KDHFCO_01865 or KDHFCO_06540 or KDHFCO_10675 or KDHFCO_12640

4. Xylitol:NADP+ oxidoreductase, EC 1.1.1.21, 1.1.1.139
   NADP + Xylitol <=> H+ + NADPH + Xylose  (cytosol)
   Genes: KDHFCO_01455 or KDHFCO_01865 or KDHFCO_06540 or KDHFCO_10675

5. L-Arabitol:NAD+ 1-oxidoreductase, EC 1.1.1.21, 1.1.1.139
   NAD + L-Lyxitol <=> H+ + NADH + L-Arabinose  (cytosol)
   Genes: KDHFCO_01455 or KDHFCO_01865 or KDHFCO_06540 or KDHFCO_10675

6. L-Arabitol:NADP+ 1-oxidoreductase, EC 1.1.1.21, 1.1.1.139
   NADP + L-Lyxitol <=> H+ + NADPH + L-Arabinose  (cytosol)
   Genes: KDHFCO_01455 or KDHFCO_01865 or KDHFCO_06540 or KDHFCO_10675

7. D-Glucitol:NADP+ 1-oxidoreductase, EC 1.1.1.21, 1.1.1.139
   NADP + Sorbitol <=> H+ + D-Glucose + NADPH  (cytosol)
   Genes: KDHFCO_01455 or KDHFCO_01865 or KDHFCO_06540 or KDHFCO_10675

8. Lactaldehyde:NAD+ 1-oxidoreductase, EC 1.1.1.21, 1.1.1.139
   NAD + Lactaldehyde <=> H+ + NADH + 2-Oxopropanal  (cytosol)
   Genes: KDHFCO_01455 or KDHFCO_01865 or KDHFCO_06540 or KDHFCO_10675

9. (R)-Lactaldehyde:NAD+ oxidoreductase, EC 1.1.1.21, 1.1.1.139
   NAD + D-Lactaldehyde <=> H+ + NADH + 2-Oxopropanal  (cytosol)
   Genes: KDHFCO_01455 or KDHFCO_01865 or KDHFCO_06540 or KDHFCO_10675

10. indole-3-ethanol:NADP+ oxidoreductase, EC 1.1.1.2
   NADP + Tryptophol <=> H+ + NADPH + Indoleacetaldehyde  (cytosol)
   Genes: KDHFCO_12640

11. 6-Hydroxyhexanoate:NADP+ oxidoreductase, EC 1.1.1.2
   NADP + 6-Hydroxyhexanoate <=> H+ + NADPH + 6-Oxohexanoate  (cytosol)
   Genes: KDHFCO_12640

12. Alditol:NAD+ 1-oxidoreductase, EC 1.1.1.21, 1.1.1.139
   NAD + Alditol <=> H+ + NADH + Aldose  (cytosol)
   Genes: KDHFCO_01455 or KDHFCO_01865 or KDHFCO_06540 or KDHFCO_10675

13. Alditol:NADP+ 1-oxidoreductase, EC 1.1.1.21, 1.1.1.139
   NADP + Alditol <=> H+ + NADPH + Aldose  (cytosol)
   Genes: KDHFCO_01455 or KDHFCO_01865 or KDHFCO_06540 or KDHFCO_10675

14. galactitol:NAD+ 1-oxidoreductase, EC 1.1.1.21, 1.1.1.139
   H+ + NADH + Galactose <=> NAD + Dulcose  (cytosol)
   Genes: KDHFCO_01455 or KDHFCO_01865 or KDHFCO_06540 or KDHFCO_10675

15. galactitol:NADP+ 1-oxidoreductase, EC 1.1.1.21, 1.1.1.139
   H+ + NADPH + Galactose <=> NADP + Dulcose  (cytosol)
   Genes: KDHFCO_01455 or KDHFCO_01865 or KDHFCO_06540 or KDHFCO_10675

16. galactitol:NAD+ 1-oxidoreductase, EC 1.1.1.21, 1.1.1.139
   H+ + NADH + beta D-Galactose <=> NAD + Dulcose  (cytosol)
   Genes: KDHFCO_01455 or KDHFCO_01865 or KDHFCO_06540 or KDHFCO_10675

17. galactitol:NADP+ 1-oxidoreductase, EC 1.1.1.21, 1.1.1.139
   H+ + NADPH + beta D-Galactose <=> NADP + Dulcose  (cytosol)
   Genes: KDHFCO_01455 or KDHFCO_01865 or KDHFCO_06540 or KDHFCO_10675

18. xylitol:NADP+ oxidoreductase, EC 1.1.1.21, 1.1.1.139
   NADP + Xylitol <=> H+ + NADPH + alpha-D-Xylose  (cytosol)
   Genes: KDHFCO_01455 or KDHFCO_01865 or KDHFCO_06540 or KDHFCO_10675

19. xylitol:NADP+ oxidoreductase, EC 1.1.1.21, 1.1.1.139
   NADP + Xylitol <=> H+ + NADPH + beta-D-Xylose  (cytosol)
   Genes: KDHFCO_01455 or KDHFCO_01865 or KDHFCO_06540 or KDHFCO_10675

20. L-Arabitol:NAD+ 1-oxidoreductase, EC 1.1.1.21, 1.1.1.139
   NAD + L-Lyxitol <=> H+ + NADH + beta-L-Arabinose  (cytosol)
   Genes: KDHFCO_01455 or KDHFCO_01865 or KDHFCO_06540 or KDHFCO_10675

21. L-Arabitol:NADP+ 1-oxidoreductase, EC 1.1.1.21, 1.1.1.139
   NADP + L-Lyxitol <=> H+ + NADPH + beta-L-Arabinose  (cytosol)
   Genes: KDHFCO_01455 or KDHFCO_01865 or KDHFCO_06540 or KDHFCO_10675

22. L-Arabitol:NAD+ 1-oxidoreductase, EC 1.1.1.21, 1.1.1.139
   NAD + L-Lyxitol <=> H+ + NADH + alpha-L-Arabinose  (cytosol)
   Genes: KDHFCO_01455 or KDHFCO_01865 or KDHFCO_06540 or KDHFCO_10675

23. L-Arabitol:NADP+ 1-oxidoreductase, EC 1.1.1.21, 1.1.1.139
   NADP + L-Lyxitol <=> H+ + NADPH + alpha-L-Arabinose  (cytosol)
   Genes: KDHFCO_01455 or KDHFCO_01865 or KDHFCO_06540 or KDHFCO_10675

24. Propane-1,2-diol:NAD+ 1-oxidoreductase, EC 1.1.1.21, 1.1.1.139
   NADP + (2S)-propane-1,2-diol <=> H+ + NADPH + L-Lactaldehyde  (cytosol)
   Genes: KDHFCO_01455 or KDHFCO_01865 or KDHFCO_06540 or KDHFCO_10325 or KDHFCO_10675

25. Propane-1,2-diol:NAD+ 1-oxidoreductase, EC 1.1.1.21, 1.1.1.139
   NADP + (R)-1,2-Propanediol <=> H+ + NADPH + D-Lactaldehyde  (cytosol)
   Genes: KDHFCO_01455 or KDHFCO_01865 or KDHFCO_06540 or KDHFCO_10675